EMBL GEMs Clostridium cadaveris AGR2141: Exchange and demand reactions
Organism: Clostridium cadaveris AGR2141
143 reactions.

Boundary reactions, extracellular space, both ways: D-Glucose; H2O; H+; 2-Oxobutanoate; 2-Phosphoglycolate; L-Leucine; 3-Methylbutanoic acid; 4-Hydroxybenzaldehyde; 4-Hydroxybenzoate; L-Alanine; Chloride; 5-Methylthio-D-ribose; L-Arabinose; Acetoacetate; Acetaldehyde; N-Acetyl-D-glucosamine; Acetate; Choline; Phosphate; Riboflavin; Adenosine; Ammonium; Adenine; L-Malate; D-Alanyl-D-alanine; D-Alanine; Glycine; L-Serine; L-Threonine; L-Arginine; Allantoin; Maltose; Maltotriose; N-Acetyl-D-glucosamine(anhydrous)N-Acetylmuramic acid; Fe3+; L-Lysine; Ornithine; L-Aspartate; Arsenite; Arsenate; Potassium; L-Proline; Methanol; Butyrate (n-C4:0); Benzaldehyde; Calcium; 1,5-Diaminopentane; Cellulose (n=6 repeating units); Choline sulfate; Citrate; Magnesium; Mn2+; Co2+; Zinc; Succinate; Formate; CO2; Cu2+; O2; L-Glutamate; Cytidine; Deoxyadenosine; Decanoate (n-C10:0); Deoxycytidine; 2-Dehydro-3-deoxy-D-gluconate; D-Lactate; D-Serine; Deoxyuridine; Ethanolamine; Ethanol; H2; Formaldehyde; Fe2+; Fe-enterobactin; Folate; D-Fructose; Fumarate; Sn-Glycero-3-phosphoethanolamine; D-Galactose; Galactitol; Reduced glutathione; D-Glucuronate; D-Glyceraldehyde; Glycine betaine; Glycerol; Oxidized glutathione; Hydrogen peroxide; Guanine; Hydrogen sulfide; Protoheme; L-Histidine; Hypoxanthine; Hexanoate (n-C6:0); Taurine; Indole 3 acetaldehyde; L-Isoleucine; Lactose; L-Lactate; D-Mannose; Two linked disacharide pentapeptide murein units (uncrosslinked, middle of chain); Two disacharide linked murein units, pentapeptide crosslinked tetrapeptide (A2pm->D-ala) (middle of chain); Two disacharide linked murein units, pentapeptide corsslinked tripeptide (A2pm->A2pm) (middle of chain); Three linked disacharide pentapeptide murein units (uncrosslinked, middle of chain); Three disacharide linked murein units (pentapeptide crosslinked tetrapeptide (A2pm->D-ala) tetrapeptide corsslinked tetrapeptide (A2pm->D-ala)) (middle of chain); Two disacharide linked murein units, tetrapeptide corsslinked tetrapeptide (A2pm->D-ala) (middle of chain); Three disacharide linked murein units (tetrapeptide crosslinked tetrapeptide (A2pm->D-ala) & tetrapeptide corsslinked tetrapeptide (A2pm->D-ala)) (middle of chain); Two linked disacharide pentapeptide and tetrapeptide murein units (uncrosslinked, middle of chain); Two linked disacharide tetrapeptide murein units (uncrosslinked, middle of chain); Two linked disacharide tetrapeptide and tripeptide murein units (uncrosslinked, middle of chain); Two linked disacharide pentapeptide and tripeptide murein units (uncrosslinked, middle of chain); Melibiose; L-Methionine; Undecaprenyl-diphospho-N-acetylmuramoyl-(N-acetylglucosamine)-L-ala-D-glu-meso-2,6-diaminopimeloyl-D-ala-D-ala; Undecaprenyl diphosphate; NMN; Nitrite; Nitrate; Nitric oxide; Uridine; Octanoate (n-C8:0); L Ornithine; Propionate (n-C3:0); Putrescine; Pyruvate; Sulfate; L-Tryptophan; L-Valine; Urea; Salmochelin-S4-Fe-III; Salmochelin-S4; Sulfite; Sulfur; Sucrose; Thymidine; Thymine; Toluene; Thiosulfate; Undecaprenyl phosphate; Uracil.

Boundary reactions, cytosol, leaves the system: 4-Hydroxy-benzyl alcohol; 5'-deoxyribose; Aminoacetaldehyde; Siroheme.